One subsystem of Path2Models BMID000000140501, a genome-scale metabolic model of Streptococcus thermophilus (strain CNRZ 1066): 2 reactions and 2 genes.
The model assigns no subsystems; reactions are grouped by the KEGG pathway of their KEGG reaction, so a group may be only a fragment of its pathway. Arrows are two-way because the pipeline did not curate directions.

reaction | equation | compartment | EC | gene rule | PMID
Phosphonoacetate phosphonohydrolase | H2O + hydrogen phosphonatoacetate(2-) ⇌ H(+) + acetate + phosphate | intracellular | 3.11.1.2 | str0874 | -
acetyl-CoA:demethylphosphinothricin N-acetyltransferase | H(+) + CoA + N-acetyl demethylphosphinothricin ⇌ acetyl-CoA(4-) + demethyl-phosphinothricin | intracellular | 2.3.1.- | str1301 | -

Subsystem: Phosphonate and phosphinate metabolism